# Biosynthesis of secondary metabolites - Denitratisoma oestradiolicum (part 2 of 3)
KEGG pathway doe01110
Organism: Denitratisoma oestradiolicum (Prokaryotes > Bacteria > Betaproteobacteria > Denitratisoma)
Genes are placed on KEGG's reference pathway by orthology. The organism may not use every step.

Histidine biosynthesis, PRPP => histidine (module M00026, partly present)
(7) 3-(Imidazol-4-yl)-2-oxopropyl phosphate <=> L-Histidinol phosphate. L-Histidinol phosphate + 2-Oxoglutarate <=> 3-(Imidazol-4-yl)-2-oxopropyl phosphate + L-Glutamate (R03243, EC 2.6.1.9). Catalysed by histidinol-phosphate aminotransferase: hisC.
(8) L-Histidinol phosphate <=> L-Histidinol. L-Histidinol phosphate + H2O <=> L-Histidinol + Orthophosphate (R03013, EC 3.1.3.15). Catalysed by histidinol-phosphatase: DENOEST_1484.
(9) L-Histidinol <=> L-Histidinal. L-Histidinol + NAD+ <=> L-Histidinal + NADH + H+ (R03012, EC 1.1.1.23). Catalysed by histidinol dehydrogenase: hisD (DENOEST_0705).
(10) L-Histidinal <=> L-Histidine. L-Histidinal + H2O + NAD+ <=> L-Histidine + NADH + H+ (R01163, EC 1.1.1.23). Catalysed by histidinol dehydrogenase: hisD.

C5 isoprenoid biosynthesis, non-mevalonate pathway (module M00096, partly present)
(1) D-Glyceraldehyde 3-phosphate + Pyruvate <=> 1-Deoxy-D-xylulose 5-phosphate. Pyruvate + D-Glyceraldehyde 3-phosphate <=> 1-Deoxy-D-xylulose 5-phosphate + CO2 (R05636, EC 2.2.1.7). Catalysed by 1-deoxy-D-xylulose-5-phosphate synthase: dxs (DENOEST_0971).
(2) 1-Deoxy-D-xylulose 5-phosphate <=> 2-C-Methyl-D-erythritol 4-phosphate. 2-C-Methyl-D-erythritol 4-phosphate + NADP+ <=> 1-Deoxy-D-xylulose 5-phosphate + NADPH + H+ (R05688, EC 1.1.1.267). Catalysed by 1-deoxy-D-xylulose-5-phosphate reductoisomerase: dxr (DENOEST_0898).
(3) 2-C-Methyl-D-erythritol 4-phosphate <=> 4-(Cytidine 5'-diphospho)-2-C-methyl-D-erythritol. 2-C-Methyl-D-erythritol 4-phosphate + CTP <=> 4-(Cytidine 5'-diphospho)-2-C-methyl-D-erythritol + Diphosphate (R05633, EC 2.7.7.60). Catalysed by 2-C-methyl-D-erythritol 4-phosphate cytidylyltransferase: ispD (DENOEST_0812).
(4) 4-(Cytidine 5'-diphospho)-2-C-methyl-D-erythritol <=> 2-Phospho-4-(cytidine 5'-diphospho)-2-C-methyl-D-erythritol. 4-(Cytidine 5'-diphospho)-2-C-methyl-D-erythritol + ATP <=> 2-Phospho-4-(cytidine 5'-diphospho)-2-C-methyl-D-erythritol + ADP (R05634, EC 2.7.1.148). Catalysed by 4-diphosphocytidyl-2-C-methyl-D-erythritol kinase: ispE (DENOEST_3635).
(5) 2-Phospho-4-(cytidine 5'-diphospho)-2-C-methyl-D-erythritol <=> 2-C-Methyl-D-erythritol 2,4-cyclodiphosphate. 2-Phospho-4-(cytidine 5'-diphospho)-2-C-methyl-D-erythritol <=> 2-C-Methyl-D-erythritol 2,4-cyclodiphosphate + CMP (R05637, EC 4.6.1.12). Catalysed by 2-C-methyl-D-erythritol 2,4-cyclodiphosphate synthase: ispF (DENOEST_0813).
(6) 2-C-Methyl-D-erythritol 2,4-cyclodiphosphate <=> 1-Hydroxy-2-methyl-2-butenyl 4-diphosphate. 2-C-Methyl-D-erythritol 2,4-cyclodiphosphate + 2 Reduced ferredoxin <=> 1-Hydroxy-2-methyl-2-butenyl 4-diphosphate + H2O + 2 Oxidized ferredoxin (R08689, EC 1.17.7.1). Catalysed by (E)-4-hydroxy-3-methylbut-2-enyl-diphosphate synthase: ispG (DENOEST_2789). Alternatively: 1-Hydroxy-2-methyl-2-butenyl 4-diphosphate + H2O + Oxidized flavodoxin <=> 2-C-Methyl-D-erythritol 2,4-cyclodiphosphate + Reduced flavodoxin (R10859, EC 1.17.7.3). Catalysed by (E)-4-hydroxy-3-methylbut-2-enyl-diphosphate synthase: ispG.
(7) 1-Hydroxy-2-methyl-2-butenyl 4-diphosphate <=> Isopentenyl diphosphate. 1-Hydroxy-2-methyl-2-butenyl 4-diphosphate + 2 Reduced ferredoxin + 2 H+ <=> Isopentenyl diphosphate + 2 Oxidized ferredoxin + H2O (R05884, EC 1.17.7.4). Catalysed by 4-hydroxy-3-methylbut-2-en-1-yl diphosphate reductase: ispH (DENOEST_0873).
(8) Isopentenyl diphosphate <=> Dimethylallyl diphosphate. Reaction R01123. No gene is listed for this step.

Lysine biosynthesis, DAP aminotransferase pathway, aspartate => lysine (module M00527, partly present)
(1) L-Aspartate <=> 4-Phospho-L-aspartate. Reaction R00480 (lysC), as in step 1 of module M00018.
(2) 4-Phospho-L-aspartate <=> L-Aspartate 4-semialdehyde. Reaction R02291 (asd), as in step 2 of module M00018.
(3) L-Aspartate 4-semialdehyde <=> (2S,4S)-4-Hydroxy-2,3,4,5-tetrahydrodipicolinate. L-Aspartate 4-semialdehyde + Pyruvate <=> (2S,4S)-4-Hydroxy-2,3,4,5-tetrahydrodipicolinate + H2O (R10147, EC 4.3.3.7). Catalysed by 4-hydroxy-tetrahydrodipicolinate synthase: dapA (DENOEST_1315).
(4) (2S,4S)-4-Hydroxy-2,3,4,5-tetrahydrodipicolinate <=> 2,3,4,5-Tetrahydrodipicolinate. 2,3,4,5-Tetrahydrodipicolinate + NAD+ + H2O <=> (2S,4S)-4-Hydroxy-2,3,4,5-tetrahydrodipicolinate + NADH + H+ (R04198, EC 1.17.1.8). Catalysed by 4-hydroxy-tetrahydrodipicolinate reductase: dapB (DENOEST_2338). Alternatively: 2,3,4,5-Tetrahydrodipicolinate + NADP+ + H2O <=> (2S,4S)-4-Hydroxy-2,3,4,5-tetrahydrodipicolinate + NADPH + H+ (R04199, EC 1.17.1.8). Catalysed by 4-hydroxy-tetrahydrodipicolinate reductase: dapB.
(5) 2,3,4,5-Tetrahydrodipicolinate <=> LL-2,6-Diaminoheptanedioate. Reaction R07613. No gene is listed for this step.
(6) LL-2,6-Diaminoheptanedioate <=> meso-2,6-Diaminoheptanedioate (R02735, EC 5.1.1.7). Catalysed by diaminopimelate epimerase: dapF (DENOEST_3534).
(7) meso-2,6-Diaminoheptanedioate <=> L-Lysine. meso-2,6-Diaminoheptanedioate <=> L-Lysine + CO2 (R00451, EC 4.1.1.20). Catalysed by diaminopimelate decarboxylase: lysA (DENOEST_2634).

Ornithine-ammonia cycle (module M00978, partly present)
(1) Ammonia <=> L-Glutamine. Reaction R00253. No gene is listed for this step.
(2) L-Glutamine <=> Carbamoyl phosphate. 2 ATP + L-Glutamine + HCO3- + H2O <=> 2 ADP + Orthophosphate + L-Glutamate + Carbamoyl phosphate (R00575, EC 6.3.5.5). Catalysed by carbamoyl-phosphate synthase large subunit: carB (DENOEST_2336); carbamoyl-phosphate synthase small subunit: carA (DENOEST_2337).
(3) Carbamoyl phosphate <=> L-Citrulline. Carbamoyl phosphate + L-Ornithine <=> Orthophosphate + L-Citrulline (R01398, EC 2.1.3.3). Catalysed by ornithine carbamoyltransferase: argF (DENOEST_0715).
(4) L-Citrulline <=> N-(L-Arginino)succinate. ATP + L-Citrulline + L-Aspartate <=> AMP + Diphosphate + N-(L-Arginino)succinate (R01954, EC 6.3.4.5). Catalysed by argininosuccinate synthase: argG (DENOEST_0716).
(5) N-(L-Arginino)succinate <=> L-Arginine. N-(L-Arginino)succinate <=> Fumarate + L-Arginine (R01086, EC 4.3.2.1). Catalysed by argininosuccinate lyase: argH (DENOEST_3067).
(6) L-Arginine <=> CO2 + Ammonia. Reaction R13308. No gene is listed for this step.

Trehalose biosynthesis, D-glucose-1P => trehalose (module M00565, partly present)
(1) D-Glucose 1-phosphate <=> ADP-glucose. ATP + D-Glucose 1-phosphate <=> Diphosphate + ADP-glucose (R00948, EC 2.7.7.27). Catalysed by glucose-1-phosphate adenylyltransferase: glgC (DENOEST_3578).
(2) ADP-glucose <=> Amylose. ADP-glucose + Amylose <=> ADP + Amylose (R02421, EC 2.4.1.21). Catalysed by starch synthase: glgA (DENOEST_3583).
(3) Amylose <=> Starch (R02110, EC 2.4.1.18). Catalysed by 1,4-alpha-glucan branching enzyme: glgB (DENOEST_3577).
(4) Starch <=> Maltodextrin. Reaction R11261. No gene is listed for this step.
(5) Maltodextrin <=> 1-alpha-D-[(1->4)-alpha-D-Glucosyl](n-1)-alpha-D-glucopyranoside. Reaction R01824. No gene is listed for this step.
(6) 1-alpha-D-[(1->4)-alpha-D-Glucosyl](n-1)-alpha-D-glucopyranoside <=> alpha,alpha-Trehalose. Reaction R11256. No gene is listed for this step.

C10-C20 isoprenoid biosynthesis, bacteria (module M00364, partly present)
(1) Dimethylallyl diphosphate + Isopentenyl diphosphate <=> Geranyl diphosphate. Dimethylallyl diphosphate + Isopentenyl diphosphate <=> Diphosphate + Geranyl diphosphate (R01658, EC 2.5.1.1). Catalysed by farnesyl diphosphate synthase: ispA (DENOEST_0972).
(2) Geranyl diphosphate + Isopentenyl diphosphate <=> trans,trans-Farnesyl diphosphate. Geranyl diphosphate + Isopentenyl diphosphate <=> Diphosphate + trans,trans-Farnesyl diphosphate (R02003, EC 2.5.1.10). Catalysed by farnesyl diphosphate synthase: ispA.
(3) trans,trans-Farnesyl diphosphate + Isopentenyl diphosphate <=> Geranylgeranyl diphosphate. Reaction R02061. No gene is listed for this step.

Further reactions
  3-Oxo-OPC8-CoA <=> OPC6-CoA. OPC6-CoA + Acetyl-CoA <=> CoA + 3-Oxo-OPC8-CoA (R07891, EC 2.3.1.16). Catalysed by acetyl-CoA acyltransferase: fadA (DENOEST_1371), fadA (DENOEST_1375), fadA (DENOEST_2045).
  3-Oxo-OPC6-CoA <=> OPC4-CoA. OPC4-CoA + Acetyl-CoA <=> CoA + 3-Oxo-OPC6-CoA (R07895, EC 2.3.1.16). Catalysed by acetyl-CoA acyltransferase: fadA.
  3-Oxo-OPC4-CoA <=> (+)-7-Isojasmonic acid CoA. (+)-7-Isojasmonic acid CoA + Acetyl-CoA <=> CoA + 3-Oxo-OPC4-CoA (R07899, EC 2.3.1.16). Catalysed by acetyl-CoA acyltransferase: fadA.
  Geranylgeranyl diphosphate <=> Prephytoene diphosphate. 2 Geranylgeranyl diphosphate <=> Diphosphate + Prephytoene diphosphate (R02065, EC 2.5.1.32). Catalysed by 15-cis-phytoene synthase: DENOEST_1302.
  Prephytoene diphosphate <=> 15-cis-Phytoene. Prephytoene diphosphate <=> Diphosphate + 15-cis-Phytoene (R04218, EC 2.5.1.32). Catalysed by 15-cis-phytoene synthase: DENOEST_1302.
  Acetyl-CoA <=> Acetoacetyl-CoA. 2 Acetyl-CoA <=> CoA + Acetoacetyl-CoA (R00238, EC 2.3.1.16, 2.3.1.9). Catalysed by acetyl-CoA C-acetyltransferase: atoB (DENOEST_0723), fadA (DENOEST_1052), fadA, DENOEST_2574, DENOEST_2894, pcaF (DENOEST_3763).
  trans-Anhydromevalonate 5-phosphate <=> Isopentenyl phosphate. trans-Anhydromevalonate 5-phosphate <=> Isopentenyl phosphate + CO2 (R12895, EC 4.1.1.126). Catalysed by flavin prenyltransferase: ubiX.
  2-Phosphoglycolate <=> Glycolate. 2-Phosphoglycolate + H2O <=> Glycolate + Orthophosphate (R01334, EC 3.1.3.18). Catalysed by phosphoglycolate phosphatase: DENOEST_0615, DENOEST_2222.
  Glyoxylate + L-Glutamate <=> 2-Oxoglutarate + Glycine. Glycine + 2-Oxoglutarate <=> Glyoxylate + L-Glutamate (R00372, EC 2.6.1.44). Catalysed by alanine-glyoxylate transaminase / serine-glyoxylate transaminase / serine-pyruvate transaminase: DENOEST_3782.
  Glycine <=> L-Serine. 5,10-Methylenetetrahydrofolate + Glycine + H2O <=> Tetrahydrofolate + L-Serine (R00945, EC 2.1.2.1). Catalysed by glycine hydroxymethyltransferase: glyA (DENOEST_1171), glyA (DENOEST_3564).
  L-Serine + Glyoxylate <=> Hydroxypyruvate + Glycine (R00588, EC 2.6.1.45). Catalysed by alanine-glyoxylate transaminase / serine-glyoxylate transaminase / serine-pyruvate transaminase: DENOEST_3782.
  Glycine <=> Ammonia. Glycine + Tetrahydrofolate + NAD+ <=> 5,10-Methylenetetrahydrofolate + Ammonia + CO2 + NADH + H+ (R01221, EC 1.4.1.27). Catalysed by glycine cleavage system P protein (glycine dehydrogenase): gcvP (DENOEST_1509); dihydrolipoyl dehydrogenase: lpd (DENOEST_1535), odhL (DENOEST_2139); glycine cleavage system T protein (aminomethyltransferase): gcvT (DENOEST_1511); glycine cleavage system H protein: gcvH (DENOEST_1510).
  1,4-Dihydroxy-2-naphthoate + all-trans-Polyprenyl diphosphate <=> Demethylmenaquinol. all-trans-Polyprenyl diphosphate + 1,4-Dihydroxy-2-naphthoate <=> Demethylmenaquinol + Diphosphate + CO2 (R10757, EC 2.5.1.74). Catalysed by 1,4-dihydroxy-2-naphthoate polyprenyltransferase: DENOEST_3419.
  Demethylmenaquinol <=> Menaquinol. Demethylmenaquinol + S-Adenosyl-L-methionine <=> Menaquinol + S-Adenosyl-L-homocysteine (R09736, EC 2.1.1.163). Catalysed by demethylmenaquinone methyltransferase / 2-methoxy-6-polyprenyl-1,4-benzoquinol methylase: ubiE.
  3,4-Dihydroxy-L-phenylalanine <=> 4,5-seco-Dopa. 3,4-Dihydroxy-L-phenylalanine + Oxygen <=> 4,5-seco-Dopa (R08836, EC 1.13.11.-). Catalysed by 4,5-DOPA dioxygenase extradiol: ygiD (DENOEST_0402).
  D-Fructose 6-phosphate <=> D-Mannose 6-phosphate. D-Mannose 6-phosphate <=> D-Fructose 6-phosphate (R00772, EC 5.3.1.8). Catalysed by mannose-1-phosphate guanylyltransferase / mannose-6-phosphate isomerase: xanB (DENOEST_3925).
  D-Mannose 6-phosphate <=> D-Mannose 1-phosphate (R01818, EC 5.4.2.8). Catalysed by phosphomannomutase / phosphoglucomutase: pgm (DENOEST_2915).
  D-Mannose 1-phosphate <=> GDP-mannose. GTP + D-Mannose 1-phosphate <=> Diphosphate + GDP-mannose (R00885, EC 2.7.7.13). Catalysed by mannose-1-phosphate guanylyltransferase / mannose-6-phosphate isomerase: xanB.
  Anthraniloyl-CoA <=> 2-Methylquinolin-4-ol. Anthraniloyl-CoA + 2 Malonyl-CoA <=> 2-Methylquinolin-4-ol + 3 CO2 + 3 CoA (R12049, EC 2.3.1.-). Catalysed by acyl carrier protein: acpP (DENOEST_2212).
  Indoleglycerol phosphate <=> Indole. Indoleglycerol phosphate <=> Indole + D-Glyceraldehyde 3-phosphate (R02340, EC 4.2.1.20). Catalysed by tryptophan synthase alpha chain: trpA; tryptophan synthase beta chain: trpB; tryptophan synthase beta chain: trpB.
  L-Methionine <=> S-Adenosyl-L-methionine. Orthophosphate + Diphosphate + S-Adenosyl-L-methionine <=> ATP + L-Methionine + H2O (R00177, EC 2.5.1.6). Catalysed by S-adenosylmethionine synthetase: metK (DENOEST_1184), metK (DENOEST_3406).
  Prephenate <=> L-Arogenate. Oxaloacetate + L-Arogenate <=> L-Aspartate + Prephenate (R01731, EC 2.6.1.57). Catalysed by aromatic-amino-acid transaminase: tyrB.
  Siroheme <=> 12,18-Didecarboxysiroheme. Siroheme <=> 12,18-Didecarboxysiroheme + 2 CO2 (R12000, EC 4.1.1.111). Catalysed by siroheme decarboxylase: nirH (DENOEST_2948), nirG (DENOEST_2949), nirD (DENOEST_2950).
  L-Arogenate <=> L-Phenylalanine. L-Arogenate <=> L-Phenylalanine + H2O + CO2 (R00691, EC 4.2.1.51). Catalysed by chorismate mutase / prephenate dehydratase: pheA.
  L-Glutamate + L-Cysteine => gamma-L-Glutamyl-L-cysteine. ATP + L-Glutamate + L-Cysteine <=> ADP + Orthophosphate + gamma-L-Glutamyl-L-cysteine (R00894, EC 6.3.2.2). Catalysed by glutamate---cysteine ligase: gshA (DENOEST_0117).
  trans,trans-Farnesyl diphosphate <=> di-trans,poly-cis-Undecaprenyl diphosphate. trans,trans-Farnesyl diphosphate + 8 Isopentenyl diphosphate <=> di-trans,poly-cis-Undecaprenyl diphosphate + 8 Diphosphate (R06447, EC 2.5.1.31). Catalysed by undecaprenyl diphosphate synthase: ispU (DENOEST_0896).
  trans,trans-Farnesyl diphosphate <=> all-trans-Octaprenyl diphosphate. trans,trans-Farnesyl diphosphate + 5 Isopentenyl diphosphate <=> all-trans-Octaprenyl diphosphate + 5 Diphosphate (R09248, EC 2.5.1.90). Catalysed by octaprenyl-diphosphate synthase: ispB (DENOEST_2618).
  S-Farnesyl protein <=> Protein C-terminal S-farnesyl-L-cysteine. S-Farnesyl protein + H2O <=> Protein C-terminal S-farnesyl-L-cysteine + Peptide (R09845, EC 3.4.24.84). Catalysed by STE24 endopeptidase: DENOEST_0725.
  Acyl-carrier protein + Malonyl-CoA <=> Malonyl-[acyl-carrier protein]. Malonyl-CoA + Acyl-carrier protein <=> CoA + Malonyl-[acyl-carrier protein] (R01626, EC 2.3.1.39). Catalysed by [acyl-carrier-protein] S-malonyltransferase: fabD (DENOEST_2214).
  Acetyl-CoA <=> Malonyl-CoA. ATP + Acetyl-CoA + HCO3- <=> ADP + Orthophosphate + Malonyl-CoA (R00742, EC 6.4.1.2). Catalysed by acetyl-CoA carboxylase, biotin carboxylase subunit: accC (DENOEST_3505); acetyl-CoA carboxylase carboxyl transferase subunit alpha: accA (DENOEST_2795); acetyl-CoA carboxylase carboxyl transferase subunit beta: accD (DENOEST_0747); acetyl-CoA carboxylase biotin carboxyl carrier protein: accB (DENOEST_3504).
  Acetate <=> Acetyl-CoA. ATP + Acetate + CoA <=> AMP + Diphosphate + Acetyl-CoA (R00235, EC 6.2.1.1). Catalysed by acetyl-CoA synthetase: acs (DENOEST_1472).
  Propanoyl-CoA + Acetyl-CoA <=> 2-Methylacetoacetyl-CoA. Propanoyl-CoA + Acetyl-CoA <=> CoA + 2-Methylacetoacetyl-CoA (R00927, EC 2.3.1.16). Catalysed by acetyl-CoA acyltransferase: fadA.
  Malonyl-CoA <=> Dodecanoyl-[acyl-carrier protein]. Malonyl-CoA + Acetyl-CoA <=> Dodecanoyl-[acyl-carrier protein] (R11671). Catalysed by 3-oxoacyl-[acyl-carrier protein] reductase: fabG (DENOEST_1173), fabG (DENOEST_2213), DENOEST_2279, fabG (DENOEST_2893), DENOEST_2933, DENOEST_3037, DENOEST_3049, DENOEST_3898; enoyl-[acyl-carrier protein] reductase I: fabI (DENOEST_1669); [acyl-carrier-protein] S-malonyltransferase: fabD.
  Pyruvate <=> Phosphoenolpyruvate. ATP + Pyruvate + H2O <=> AMP + Phosphoenolpyruvate + Orthophosphate (R00199, EC 2.7.9.2). Catalysed by pyruvate, water dikinase: pps (DENOEST_1402).
  Pyruvate <=> Phosphoenolpyruvate. ATP + Pyruvate <=> ADP + Phosphoenolpyruvate (R00200, EC 2.7.1.40). Catalysed by pyruvate kinase: pykA (DENOEST_3279).
  Pyruvate <=> Acetyl-CoA. Pyruvate + CoA + NAD+ <=> Acetyl-CoA + CO2 + NADH + H+ (R00209, EC 1.2.1.104). Catalysed by pyruvate dehydrogenase E1 component: aceE (DENOEST_1532); dihydrolipoyl dehydrogenase: lpd, odhL; pyruvate dehydrogenase E2 component (dihydrolipoyllysine-residue acetyltransferase): pdhB (DENOEST_1533).
  Pyruvate <=> Acetyl-CoA. 2 Reduced ferredoxin + Acetyl-CoA + CO2 + 2 H+ <=> 2 Oxidized ferredoxin + Pyruvate + CoA (R01196, EC 1.2.7.1, 1.2.7.11). Catalysed by pyruvate ferredoxin oxidoreductase alpha subunit: porA (DENOEST_1530); pyruvate ferredoxin oxidoreductase beta subunit: porB (DENOEST_1529); pyruvate ferredoxin oxidoreductase gamma subunit: porC (DENOEST_1531); 2-oxoglutarate/2-oxoacid ferredoxin oxidoreductase subunit alpha: korA (DENOEST_3559); 2-oxoglutarate/2-oxoacid ferredoxin oxidoreductase subunit beta: DENOEST_3560.
  Oxaloacetate <=> Phosphoenolpyruvate. GTP + Oxaloacetate <=> GDP + Phosphoenolpyruvate + CO2 (R00431, EC 4.1.1.32). Catalysed by phosphoenolpyruvate carboxykinase (GTP): pckG (DENOEST_3164).
  Oxaloacetate <=> Phosphoenolpyruvate. ITP + Oxaloacetate <=> IDP + Phosphoenolpyruvate + CO2 (R00726, EC 4.1.1.32). Catalysed by phosphoenolpyruvate carboxykinase (GTP): pckG.
  4-Coumarate <=> 4-Hydroxystyrene. 4-Coumarate <=> 4-Hydroxystyrene + CO2 (R02952, EC 4.1.1.102). Catalysed by flavin prenyltransferase: ubiX.
  Sinapyl alcohol <=> Syringyl lignin (R03919, EC 1.11.1.21). Catalysed by catalase-peroxidase: DENOEST_3811.
  Dopamine <=> 3,4-Dihydroxyphenylacetaldehyde. Dopamine + H2O + Oxygen <=> 3,4-Dihydroxyphenylacetaldehyde + Ammonia + Hydrogen peroxide (R04300, EC 1.4.3.4). Catalysed by monoamine oxidase: DENOEST_2406.
  L-Tyrosine <=> 3-(4-Hydroxyphenyl)pyruvate. L-Tyrosine + 2-Oxoglutarate <=> 3-(4-Hydroxyphenyl)pyruvate + L-Glutamate (R00734, EC 2.6.1.57, 2.6.1.9). Catalysed by histidinol-phosphate aminotransferase: hisC; aromatic-amino-acid transaminase: tyrB.
  Coniferyl alcohol <=> Guaiacyl lignin (R02596, EC 1.11.1.21). Catalysed by catalase-peroxidase: DENOEST_3811.
  4-Coumaryl alcohol <=> p-Hydroxyphenyl lignin (R04007, EC 1.11.1.21). Catalysed by catalase-peroxidase: DENOEST_3811.
  Dimethylallyl diphosphate <=> tRNA containing 6-isopentenyladenosine. Dimethylallyl diphosphate + tRNA adenine <=> Diphosphate + tRNA containing 6-isopentenyladenosine (R01122, EC 2.5.1.75). Catalysed by tRNA dimethylallyltransferase: miaA (DENOEST_1489).
  Dimethylallyl diphosphate <=> 1-Hydroxy-2-methyl-2-butenyl 4-diphosphate. Dimethylallyl diphosphate + 2 Oxidized ferredoxin + H2O <=> 1-Hydroxy-2-methyl-2-butenyl 4-diphosphate + 2 Reduced ferredoxin + 2 H+ (R08210, EC 1.17.7.4). Catalysed by 4-hydroxy-3-methylbut-2-en-1-yl diphosphate reductase: ispH.
  Diacetyl <=> (S)-Acetoin. Diacetyl + NADH + H+ <=> (S)-Acetoin + NAD+ (R09078, EC 1.1.1.304). Catalysed by meso-butanediol dehydrogenase / (S,S)-butanediol dehydrogenase / diacetyl reductase: DENOEST_2244, yxbG (DENOEST_2360), DENOEST_2729, fabG (DENOEST_3450).
  L-Valine <=> 3-Methyl-2-oxobutanoic acid. L-Valine + Pyruvate <=> 3-Methyl-2-oxobutanoic acid + L-Alanine (R01215, EC 2.6.1.66). Catalysed by alanine-synthesizing transaminase: yfbQ (DENOEST_2058).
  2-Oxoglutarate <=> Succinyl-CoA. 2 Reduced ferredoxin + Succinyl-CoA + CO2 + 2 H+ <=> 2 Oxidized ferredoxin + 2-Oxoglutarate + CoA (R01197, EC 1.2.7.11, 1.2.7.3). Catalysed by 2-oxoglutarate/2-oxoacid ferredoxin oxidoreductase subunit alpha: korA; 2-oxoglutarate/2-oxoacid ferredoxin oxidoreductase subunit beta: DENOEST_3560.
  2-Oxoglutarate <=> Succinyl-CoA. 2-Oxoglutarate + CoA + NAD+ <=> Succinyl-CoA + CO2 + NADH + H+ (R08549, EC 1.2.1.105). Catalysed by 2-oxoglutarate dehydrogenase E1 component: sucA (DENOEST_2141); dihydrolipoyl dehydrogenase: lpd, odhL; 2-oxoglutarate dehydrogenase E2 component (dihydrolipoamide succinyltransferase): sucB (DENOEST_2140).
  L-Glutamate <=> 2-Oxoglutarate. 2 L-Glutamate + NADP+ <=> L-Glutamine + 2-Oxoglutarate + NADPH + H+ (R00114, EC 1.4.1.13). Catalysed by glutamate synthase (NADPH) large chain: gltB (DENOEST_2622); glutamate synthase (NADPH) small chain: gltD (DENOEST_2621).
  L-Glutamate <=> L-Glutamyl 5-phosphate. ATP + L-Glutamate <=> ADP + L-Glutamyl 5-phosphate (R00239, EC 2.7.2.11). Catalysed by glutamate 5-kinase: proB (DENOEST_0471).
  L-Glutamate <=> N-Acetyl-L-glutamate. Acetyl-CoA + L-Glutamate <=> CoA + N-Acetyl-L-glutamate (R00259, EC 2.3.1.1). Catalysed by glutamate N-acetyltransferase / amino-acid N-acetyltransferase: argJ (DENOEST_0625); amino-acid N-acetyltransferase: argA (DENOEST_3288).
  N-Acetyl-L-glutamate <=> N-Acetyl-L-glutamate 5-phosphate. ATP + N-Acetyl-L-glutamate <=> ADP + N-Acetyl-L-glutamate 5-phosphate (R02649, EC 2.7.2.8). Catalysed by acetylglutamate kinase: argB (DENOEST_3445).
  Uroporphyrinogen I <=> Coproporphyrinogen I. Uroporphyrinogen I <=> Coproporphyrinogen I + 4 CO2 (R04972, EC 4.1.1.37). Catalysed by uroporphyrinogen decarboxylase: hemE.
  Heme <=> Heme O. Heme + H2O + trans,trans-Farnesyl diphosphate <=> Heme O + Diphosphate (R07411, EC 2.5.1.141). Catalysed by heme o synthase: ctaB (DENOEST_2986).
  Heme O <=> Heme A. Heme O + H2O + 2 Acceptor <=> Heme A + 2 Reduced acceptor (R07412, EC 1.17.99.9). Catalysed by heme a synthase: ctaA (DENOEST_2990).
  3-Phospho-D-glycerate <=> 3-Phospho-D-glyceroyl phosphate. ATP + 3-Phospho-D-glycerate <=> ADP + 3-Phospho-D-glyceroyl phosphate (R01512, EC 2.7.2.3). Catalysed by phosphoglycerate kinase: pgk (DENOEST_3280).
  3-Phospho-D-glycerate <=> 3-Phosphonooxypyruvate. 3-Phospho-D-glycerate + NAD+ <=> 3-Phosphonooxypyruvate + NADH + H+ (R01513, EC 1.1.1.95). Catalysed by D-3-phosphoglycerate dehydrogenase / 2-oxoglutarate reductase: DENOEST_2806.
  L-Serine <=> Pyruvate. L-Serine <=> Pyruvate + Ammonia (R00220, EC 4.3.1.19). Catalysed by threonine dehydratase: ilvA (DENOEST_0220).
  L-Serine <=> O-Phospho-L-serine. O-Phospho-L-serine + H2O <=> L-Serine + Orthophosphate (R00582, EC 3.1.3.3). Catalysed by phosphoserine / homoserine phosphotransferase: thrH.
  O-Phospho-L-serine <=> 3-Phosphonooxypyruvate. O-Phospho-L-serine + 2-Oxoglutarate <=> 3-Phosphonooxypyruvate + L-Glutamate (R04173, EC 2.6.1.52). Catalysed by phosphoserine aminotransferase: serC (DENOEST_2807).
  L-Cystathionine <=> L-Homocysteine. L-Cystathionine + H2O <=> L-Homocysteine + Ammonia + Pyruvate (R01286, EC 4.4.1.13). Catalysed by cysteine-S-conjugate beta-lyase: DENOEST_0197.
  L-Homocysteine <=> L-Methionine. 5-Methyltetrahydrofolate + L-Homocysteine <=> Tetrahydrofolate + L-Methionine (R00946, EC 2.1.1.13). Catalysed by 5-methyltetrahydrofolate--homocysteine methyltransferase: metH (DENOEST_1172), metH (DENOEST_3243).
  2-(2'-Methylthio)ethylmalic acid <=> 3-(2'-Methylthio)ethylmalic acid (R08620, EC 4.2.1.170). Catalysed by 3-isopropylmalate/(R)-2-methylmalate dehydratase large subunit: leuC.
  2-Oxo-5-methylthiopentanoic acid <=> Homomethionine. 2-Oxo-5-methylthiopentanoic acid + L-Amino acid <=> Homomethionine + 2-Oxo acid (R08622, EC 2.6.1.-). Catalysed by branched-chain amino acid aminotransferase: ilvE.
  2-Phospho-D-glycerate <=> Phosphoenolpyruvate. 2-Phospho-D-glycerate <=> Phosphoenolpyruvate + H2O (R00658, EC 4.2.1.11). Catalysed by enolase 1/2/3: eno (DENOEST_2314).
  2-Phospho-D-glycerate <=> 3-Phospho-D-glycerate (R01518, EC 5.4.2.11). Catalysed by 2,3-bisphosphoglycerate-dependent phosphoglycerate mutase: gpmA (DENOEST_0421).
  Ammonia <=> L-Glutamine. L-Glutamine + H2O <=> L-Glutamate + Ammonia (R00256, EC 6.3.5.5). Catalysed by carbamoyl-phosphate synthase large subunit: carB; carbamoyl-phosphate synthase small subunit: carA.
  L-Proline <=> (S)-1-Pyrroline-5-carboxylate. L-Proline + NAD+ <=> (S)-1-Pyrroline-5-carboxylate + NADH + H+ (R01248, EC 1.5.1.2). Catalysed by pyrroline-5-carboxylate reductase: proC (DENOEST_0251).
  L-Proline <=> (S)-1-Pyrroline-5-carboxylate. L-Proline + NADP+ <=> (S)-1-Pyrroline-5-carboxylate + NADPH + H+ (R01251, EC 1.5.1.2). Catalysed by pyrroline-5-carboxylate reductase: proC.
  L-Proline <=> (S)-1-Pyrroline-5-carboxylate. L-Proline + Quinone <=> (S)-1-Pyrroline-5-carboxylate + Hydroquinone (R01253, EC 1.5.5.2). Catalysed by RHH-type transcriptional regulator, proline utilization regulon repressor / proline dehydrogenase / delta 1-pyrroline-5-carboxylate dehydrogenase: DENOEST_1024.
